Lysine biosynthesis in Prevotella sp. RUG457 & sp. RUG782 & sp. CAG:386 (metagenomic species pangenome msp_0084)
Subsystem of Gut microbiome atlas model msp_0084, a genome-scale metabolic model of Prevotella sp. RUG457 & sp. RUG782 & sp. CAG:386 (metagenomic species pangenome msp_0084). It holds 15 reactions.
The model file names no subsystems; reactions are grouped by the subsystem or pathway that their identifiers have in BiGG, VMH, KEGG or MetaCyc, so a group may be only a fragment of its pathway.

1. L-2-Aminoadipate:2-oxoglutarate aminotransferase, EC 2.6.1.39
   2-Oxoglutarate + L-2-Aminoadipate ⇌ L-Glutamate + 2-Oxoadipate  (cytosol)

2. Acetyl-L,L-diaminopimelate aminotransferase, EC 2.6.1.-
   2-Oxoglutarate + N-acetyl-LL-2,6-diaminopimelate ⇌ L-Glutamate + L-2-Acetamido-6-oxopimelate  (cytosol)

3. N-Succinyl-L-2,6-diaminoheptanedioate:2-ocoglytarate, EC 2.6.1.17
   2-Oxoglutarate + N-Succinyl-L-2,6-diaminopimelate ⇌ L-Glutamate + N-Succinyl-L-2-amino-6-oxopimelate  (cytosol)

4. Acetyl-CoA:L-2,3,4,5-tetrahydrodipicolinate N2-acetyltransferase, EC 2.3.1.89
   H2O + Acetyl-CoA + tetrahydrodipicolinate ⇌ CoA + L-2-Acetamido-6-oxopimelate  (cytosol)

5. N6-Acetyl-LL-2,6-diaminoheptanedioate amidohydrolase, EC 3.5.1.47
   H2O + N-acetyl-LL-2,6-diaminopimelate → Acetate + LL-2,6-Diaminopimelate  (cytosol)

6. N-Succinyl-LL-2,6-diaminoheptanedioate amidohydrolase, EC 3.5.1.18
   H2O + N-Succinyl-L-2,6-diaminopimelate ⇌ Succinate + LL-2,6-Diaminopimelate  (cytosol)

7. LL-2,6-Diaminoheptanedioate 2-epimerase, EC 5.1.1.7
   LL-2,6-Diaminopimelate ⇌ meso-2,6-Diaminopimelate  (cytosol)

8. meso-2,6-Diaminoheptanedioate carboxy-lyase, EC 4.1.1.20
   H+ + meso-2,6-Diaminopimelate → CO2 + L-Lysine  (cytosol)

9. N6-(L-1,3-Dicarboxypropyl)-L-lysine:NAD+ oxidoreductase, EC 1.5.1.7
   NADH + 2-Oxoglutarate + L-Lysine + H+ → H2O + NAD + Saccharopine  (cytosol)

10. meso-2,6-diaminoheptanedioate:NADP+ oxidoreductase (deaminating), EC 1.4.1.16
   H2O + NADP + meso-2,6-Diaminopimelate ⇌ NADPH + NH3 + H+ + L-2-Amino-6-oxopimelate  (cytosol)

11. UDP-N-acetylmuramoyl-L-alanyl-D-glutamate:meso-2,6-, EC 6.3.2.13
   ATP + meso-2,6-Diaminopimelate + UDP-N-acetylmuramoyl-L-alanyl-D-glutamate → ADP + Phosphate + H+ + UDP-N-acetylmuramoyl-L-alanyl-D-gamma-glutamyl-meso-2-6-diaminopimelate  (cytosol)

12. UDP-N-acetylmuramoyl-L-alanyl-D-glutamyl-meso-2,6-, EC 6.3.2.10, 6.3.2.15
   ATP + Ala-Ala + UDP-N-acetylmuramoyl-L-alanyl-D-gamma-glutamyl-meso-2-6-diaminopimelate → ADP + Phosphate + H+ + UDP-N-acetylmuramoyl-L-alanyl-D-glutamyl-6-carboxy-L-lysyl-D-alanyl- D-alanine  (cytosol)

13. LL-2,6-diaminoheptanedioate:2-oxoglutarate aminotransferase, EC 2.6.1.83
   2-Oxoglutarate + LL-2,6-Diaminopimelate → H2O + L-Glutamate + H+ + tetrahydrodipicolinate  (cytosol)

14. 2,3,4,5-Tetrahydrodipicolinate:NAD+ oxidoreductase, EC 1.3.1.26
   NAD + tetrahydrodipicolinate ⇌ NADH + H+ + Dihydrodipicolinate  (cytosol)

15. 2,3,4,5-Tetrahydrodipicolinate:NADP+ oxidoreductase, EC 1.3.1.26
   NADP + tetrahydrodipicolinate ⇌ NADPH + H+ + Dihydrodipicolinate  (cytosol)